One subsystem of SRR9220700.asm1 (Gibbons-Lab/2021_microbiome_course_data), a genome-scale metabolic model of an organism or community that the file does not name: 8 reactions and 1 gene.
The model file names no subsystems; reactions are grouped by the subsystem or pathway that their identifiers have in BiGG, VMH, KEGG or MetaCyc, so a group may be only a fragment of its pathway.

reaction | equation | compartment | EC | gene rule | PMID
NADH hydratase | H2O + NADH → (R)-NADHX | cytosol | - | k141_23_110 (can also be spontaneous) | -
NADHX epimerase | Adenosine 5'-(3-{5-[(2S)-5-carbamoyl-2-hydroxy-3,4-dihydropyridin-1-yl]-5-deoxy-?-D-ribofuranosyl} dihydrogen diphosphate) ⇌ (R)-NADHX | cytosol | - | - | -
NADH hydratase | H2O + NADH → Adenosine 5'-(3-{5-[(2S)-5-carbamoyl-2-hydroxy-3,4-dihydropyridin-1-yl]-5-deoxy-?-D-ribofuranosyl} dihydrogen diphosphate) | cytosol | - | k141_23_110 (can also be spontaneous) | -
NADHX dehydratase | ADP + Adenosine 5'-(3-{5-[(2S)-5-carbamoyl-2-hydroxy-3,4-dihydropyridin-1-yl]-5-deoxy-?-D-ribofuranosyl} dihydrogen diphosphate) → AMP + H+ + NADH + Phosphate | cytosol | - | - | -
NADPH hydratase | H2O + NADPH → (R)-NADPHX | cytosol | - | k141_23_110 (can also be spontaneous) | -
NADPHX epimerase | (R)-NADPHX ⇌ (S)-NADPHX | cytosol | - | - | -
NADPHX dehydratase | ADP + (S)-NADPHX → AMP + H+ + NADPH + Phosphate | cytosol | - | - | -
NADPH hydratase | H2O + NADPH → (S)-NADPHX | cytosol | - | k141_23_110 (can also be spontaneous) | -

Subsystem: Metabolite Repair